De Novo Triacylglycerol Biosynthesis TG(8:0/21:0/15:0) (SMP0026752, PW027627)

Organism: Homo sapiens
Category: Metabolic

Reactions:
1. NADH + Dihydroxyacetone phosphate + Hydrogen Ion => NAD + Glycerol 3-phosphate; enzyme: Glycerol-3-phosphate dehydrogenase [NAD(+)], cytoplasmic (GPD1)
2. Octanoyl-CoA + Glycerol 3-phosphate => Coenzyme A + LPA(8:0/0:0); enzyme: Glycerol-3-phosphate acyltransferase 1, mitochondrial (GPAM)
3. LPA(8:0/0:0) + Heneicosanoyl-CoA => Coenzyme A + PA(8:0/21:0); enzyme: 1-acyl-sn-glycerol-3-phosphate acyltransferase alpha (AGPAT1)
4. PA(8:0/21:0) + Water => Phosphate + DG(8:0/21:0/0:0); enzyme: Phosphatidate phosphatase LPIN1 (LPIN1)
5. Pentadecanoyl-CoA + DG(8:0/21:0/0:0) => Coenzyme A + TG(8:0/21:0/15:0); enzyme: Diacylglycerol O-acyltransferase 1 (DGAT1)

Linked pathways:
Glycolysis via Dihydroxyacetone phosphate

Proteins:
Glycerol-3-phosphate acyltransferase 1, mitochondrial (GPAM, Q9HCL2); Glycerol-3-phosphate dehydrogenase [NAD(+)], cytoplasmic (GPD1, P21695); 1-acyl-sn-glycerol-3-phosphate acyltransferase alpha (AGPAT1, Q99943); Diacylglycerol O-acyltransferase 1 (DGAT1, O75907); Phosphatidate phosphatase LPIN1 (LPIN1, Q14693)

Metabolites:
Coenzyme A; DG(8:0/21:0/0:0); Dihydroxyacetone phosphate; Glycerol 3-phosphate; Heneicosanoyl-CoA; Hydrogen Ion; LPA(8:0/0:0); NAD; NADH; Octanoyl-CoA; PA(8:0/21:0); Pentadecanoyl-CoA; Phosphate; TG(8:0/21:0/15:0); Water

Description:
A triglyceride (TG, triacylglycerol, TAG, or triacylglyceride) is an ester derived from glycerol and three fatty acids. Triglycerides are the main constituents of body fat in humans and other animals, as well as vegetable fat. They are also present in the blood to enable the bidirectional transference of adipose fat and blood glucose from the liver, and are a major component of human skin oils. (Wikipedia) De novo biosynthesis of triglycerides is also known as the phosphatidic acid pathway, and it is mainly associated with the liver and adipose tissue. All membrane-localized enzymes are coloured dark green in the image. First, dihydroxyacetone phosphate (or glycerone phosphate) from glycolysis is used by the cytosolic enzyme glycerol-3-phosphate dehydrogenase [NAD(+)] to synthesize sn-glycerol 3-phosphate. Second, the mitochondrial outer membrane enzyme glycerol-3-phosphate acyltransferase esterifies an acyl-group to the sn-1 position of sn-glycerol 3-phosphate to form 1-acyl-sn-glycerol 3-phosphate (lysophosphatidic acid or LPA). The next three steps are localized to the endoplasmic reticulum membrane. The enzyme 1-acyl-sn-glycerol-3-phosphate acyltransferase converts LPA into phosphatidic acid (1,2-diacyl-sn-glycerol 3-phosphate) by esterifying an acyl-group to the sn-2 position of the glycerol backbone. Next, magnesium-dependent phosphatidate phosphatase catalyzes the conversion of phosphatidic acid into diacylglycerol. Last, the enzyme diacylglycerol O-acyltransferase synthesizes triacylglycerol from diacylglycerol and a fatty acyl-CoA.

References:
PMID 18238778, PMID 21873652, PMID 16214399, PMID 8944226, PMID 24549054, PMID 7772607, PMID 14702039, PMID 17974005